iCN718 strain model 470.3356: ASN transport
Organism: Acinetobacter baumannii strain 470.3356
3 reactions.

reaction | equation | compartment | EC | gene rule | PMID
L asparagine reversible transport via proton symport | L-Asparagine [extracellular space] + H+ [extracellular space] => L-Asparagine [cytosol] + H+ [cytosol] | several | - | - | -
L-asparagine transport via ABC system | L-Asparagine [extracellular space] + ATP C10H12N5O13P3 [cytosol] + H2O [cytosol] => ADP C10H12N5O10P2 [cytosol] + L-Asparagine [cytosol] + H+ [cytosol] + Phosphate [cytosol] | several | - | - | -
L-asparagine transport in via sodium symport | L-Asparagine [extracellular space] + Sodium [extracellular space] => L-Asparagine [cytosol] + Sodium [cytosol] | several | - | - | -